1496.32061.PATRIC.KEGGprot.bhi (csbl/cdifficile_diet_interactions): beta-Alanine metabolism
Organism: an organism or community that the file does not name
4 reactions and 4 genes.
The model file names no subsystems; reactions are grouped by the subsystem or pathway that their identifiers have in BiGG, VMH, KEGG or MetaCyc, so a group may be only a fragment of its pathway.
Identifiers like cdc:CD196_2070 are KEGG genes, often of other species, which seem to stand in for this genome's matching genes.

- 3-Aminopropanal + H2O + NAD <-> NADH + 2 H+ + beta-Alanine in the cytosol. 3-aminopropanal:NAD+ oxidoreductase (EC 1.2.1.-, 1.2.1.19, 1.2.1.3), encoded by cdc:CD196_2070.
- 2-Oxoglutarate + beta-Alanine <-> L-Glutamate + 3-Oxopropanoate in the cytosol. 3-Aminopropanoate:2-oxoglutarate aminotransferase (EC 2.6.1.19, 2.6.1.55), encoded by cdf:CD630_21580.
- ATP + beta-Alanine + Pantoate -> PPi + AMP + 2 H+ + PAN in the cytosol. Pantoate:Beta-Alanine Ligase (Amp-Forming) (EC 6.3.2.1), encoded by cdc:CD196_1384.
- Acrylyl-CoA + FADH2 -> FAD + Propionyl-CoA in the cytosol. Propanoyl-Coa:(Acceptor) 2,3-Oxidoreductase (EC 1.3.99.3), encoded by psyt:DSAG12_01122.

Genes: cdc:CD196_2070, cdf:CD630_21580, psyt:DSAG12_01122, cdc:CD196_1384